One subsystem of AGORA2 Escherichia coli 2865200, a genome-scale metabolic model of Escherichia coli 2865200, version 2.01: 17 reactions and 25 genes.

1. 5aizc decarboxylase, EC 4.1.1.21
   5-amino-1-(5-phospho-D-ribosyl)imidazole-4-carboxylate + proton → 5-amino-1-(5-phospho-D-ribosyl)imidazole + Carbon dioxide  (cytosol)
   Genes: (EC2865200_RS21790 and EC2865200_RS21795) or EC2865200_RS21795 or EC2865200_RS21790

2. 5-Hydroxyisourate amidohydrolase
   5-Hydroxyisourate + Water ⇌ 5-Hydroxy-2-oxo-4-ureido-2,5-dihydro-1H-imidazole-5-carboxylate + proton  (cytosol)
   Genes: EC2865200_RS18705 or WP_000126556.1

3. Adenosine Deaminase, EC 3.5.4.4
   Adenosine + Water + proton → Inosine + Ammonium  (cytosol)
   Genes: WP_000567490.1 or EC2865200_RS16160

4. Purine-Nucleoside Phosphorylase (Inosine), EC 2.4.2.1, 2.4.2.15
   Inosine + hydrogenphosphate ⇌ Hypoxanthine + alpha-D-Ribose 1-phosphate  (cytosol)
   Genes: EC2865200_RS02140 or EC2865200_RS12235 or (WP_000084573.1 or WP_001648084.1)

5. Purine-Nucleoside Phosphorylase (Deoxyinosine), EC 2.4.2.1, 2.4.2.4
   Deoxyinosine + hydrogenphosphate ⇌ 2-Deoxy-D-ribose 1-phosphate + Hypoxanthine  (cytosol)
   Genes: EC2865200_RS02140 or EC2865200_RS12235 or (WP_000084573.1 or WP_001648084.1)

6. Purine-Nucleoside Phosphorylase (Deoxyadenosine), EC 2.4.2.1
   2-deoxyadenosine + hydrogenphosphate ⇌ 2-Deoxy-D-ribose 1-phosphate + Adenine  (cytosol)
   Genes: EC2865200_RS02140 or EC2865200_RS12235 or (WP_000084573.1 or WP_001648084.1)

7. Purine-Nucleoside Phosphorylase (Deoxyguanosine), EC 2.4.2.1, 2.4.2.4
   Deoxyguanosine + hydrogenphosphate ⇌ 2-Deoxy-D-ribose 1-phosphate + Guanine  (cytosol)
   Genes: EC2865200_RS02140 or EC2865200_RS12235 or (WP_001648084.1 or WP_000084573.1)

8. Guanine Deaminase, EC 3.5.4.3
   Guanine + Water + proton → Ammonium + Xanthine  (cytosol)
   Genes: (WP_001363801.1 or EC2865200_RS10100) or (WP_000567490.1 or EC2865200_RS16160)

9. Xanthine phosphoribosyltransferase, reversible, EC 2.4.2.22, 2.4.2.8
   Diphosphate + Xanthosine 5-phosphate ⇌ 5-Phospho-alpha-D-ribose 1-diphosphate + Xanthine  (cytosol)
   Genes: EC2865200_RS23975 or EC2865200_RS23310 or WP_001291990.1

10. Xanthine:NAD+ Oxidoreductase, EC 1.17.1.4
   Water + Nicotinamide adenine dinucleotide + Xanthine → proton + Nicotinamide adenine dinucleotide - reduced + Urate  (cytosol)
   Genes: EC2865200_RS22935 or (EC2865200_RS10185 and EC2865200_RS10175 and EC2865200_RS10180)

11. Purine-Nucleoside Phosphorylase (Guanosine), EC 2.4.2.1, 2.4.2.15
   Guanosine + hydrogenphosphate ⇌ Guanine + alpha-D-Ribose 1-phosphate  (cytosol)
   Genes: EC2865200_RS02140 or EC2865200_RS12235 or (WP_001648084.1 or WP_000084573.1)

12. Purine nucleoside:orthophosphate ribosyltransferase
   Nebularine + hydrogenphosphate ⇌ Purine + alpha-D-Ribose 1-phosphate  (cytosol)
   Genes: WP_001648084.1 or WP_000084573.1

13. adenosine hydrolase, EC 3.2.2.8
   Adenosine + Water → Adenine + D-ribose  (cytosol)
   Genes: EC2865200_RS13475 or EC2865200_RS24435

14. allantoinase, EC 3.5.2.5
   Allantoin + Water → allantoate + proton  (cytosol)
   Genes: EC2865200_RS21845

15. 5-Nucleotidase (IMP), EC 3.1.3.5, 3.1.3.99
   Water + IMP → Inosine + hydrogenphosphate  (cytosol)
   Genes: EC2865200_RS21970

16. ureidoglycolate dehydrogenase, EC 1.1.1.154
   Nicotinamide adenine dinucleotide + (-)-Ureidoglycolate → proton + Nicotinamide adenine dinucleotide - reduced + Oxalureate  (cytosol)
   Genes: (WP_000703909.1 or EC2865200_RS21820) or (WP_000703909.1 or EC2865200_RS21820)

17. (S)-urdglyc[c]:nad[c]P+ oxidoreductase, EC 1.1.1.154
   Nicotinamide adenine dinucleotide phosphate + (-)-Ureidoglycolate ⇌ proton + Nicotinamide adenine dinucleotide phosphate - reduced + Oxalureate  (cytosol)
   Genes: (WP_000703909.1 or EC2865200_RS21820) or (EC2865200_RS21820 or WP_000703909.1)

Subsystem: Purine catabolism